One subsystem of blankName (saracardoso/Metabolic_Models), a genome-scale metabolic model of Homo sapiens: 40 reactions and 81 genes.

1. MAR03905, EC 1.1.1.1, 1.1.1.71
   ethanol + NAD+ → acetaldehyde + H+ + NADH  (cytosol)
   Genes: ADHFE1 or ADH6 or PTGR3 or ADH1A or ADH7 or ADH1B or ADH5 or ADH4 or ADH1C
   Evidence: PMID 10868354, 12491384, 12818203, 14674758, 15289102, 15299346, 15327949, 15682493, 15713978

2. MAR04283, EC 1.2.1.5
   acetaldehyde + H2O + NADP+ → acetate + 2 H+ + NADPH  (cytosol)
   Genes: ALDH3B1 or ALDH3A1 or ALDH3B2 or ALDH1A3
   Evidence: PMID 16411662, 2060039, 7779080, 8155713, 8605195, 9228057 Closed in the default model.

3. MAR04097, EC 6.2.1.1
   acetate + ATP + CoA → acetyl-CoA + AMP + PPi  (cytosol)
   Genes: ACSS2
   Evidence: PMID 10843999, 11150295, 2884217, 4737256, 5995 Closed in the default model.

4. MAR04133, EC 6.2.1.1
   acetate + ATP + H+ → acetyl adenylate + PPi  (cytosol)
   Genes: ACSS2
   Evidence: PMID 10843999, 14086739, 238571, 2901103 Closed in the default model.

5. MAR04108, EC 6.2.1.1
   acetyl adenylate + CoA → acetyl-CoA + AMP + H+  (cytosol)
   Genes: ACSS2
   Evidence: PMID 10843999, 14086739, 238571, 2901103 Closed in the default model.

6. MAR03907, EC 1.1.1.2
   ethanol + NADP+ → acetaldehyde + H+ + NADPH  (cytosol)
   Genes: AKR1A1 Closed in the default model.

7. MAR04137, EC 1.2.4.1, 2.3.1.12, 1.8.1.4, 1.2.1.51
   CoA + NAD+ + pyruvate → acetyl-CoA + CO2 + NADH  (mitochondria)
   Genes: DLD and PDHX and (PDHA1 or PDHA2) and DLAT and PDHB
   Evidence: PMID 11079566, 2643922, 8548923, 2249846 Closed in the default model.

8. MAR04281, EC 1.1.1.27
   H+ + NADH + pyruvate ⇌ L-lactate + NAD+  (peroxisome)
   Genes: LDHB or LDHA or UEVLD or LDHC or LDHAL6A or LDHAL6B
   Evidence: PMID 12042361, 17045662, 7449128, 9927705

9. MAR08357, EC 1.2.1.3
   acetaldehyde + H2O + NAD+ → acetate + 2 H+ + NADH  (mitochondria)
   Genes: ALDH3A2 or ALDH2 or ALDH1B1 or ALDH9A1 or ALDH7A1 Closed in the default model.

10. MAR04099, EC 6.2.1.1
   acetate + ATP + CoA → acetyl-CoA + AMP + PPi  (mitochondria)
   Genes: ACSS3 or ACSS1
   Evidence: PMID 10843999, 11150295, 2884217, 4737256, 5995 Closed in the default model.

11. MAR04360, EC 1.2.1.49
   H2O + methylglyoxal + NADP+ → 2 H+ + NADPH + pyruvate  (cytosol)
   Genes: PTGR3
   Evidence: PMID 20958, 4383524, 4391087, 6014, 7107625, 7107626, 7144586, 7763257, 7993370 Closed in the default model.

12. MAR04388, EC 1.1.1.27
   H+ + NADH + pyruvate → L-lactate + NAD+  (cytosol)
   Genes: LDHB or LDHA or UEVLD or LDHC or LDHAL6A or LDHAL6B
   Evidence: PMID 12042361, 17045662, 7449128, 9927705 Closed in the default model.

13. MAR04363, EC 4.2.1.11
   2-phospho-D-glycerate ⇌ H2O + PEP  (cytosol)
   Genes: ENO1 or ENO3 or ENO2
   Evidence: PMID 3536714, 7357031

14. MAR04358, EC 2.7.1.40
   ADP + H+ + PEP → ATP + pyruvate  (cytosol)
   Genes: PKM or TMEM54 or PKLR or HCN3
   Evidence: PMID 1009117, 7154942 Closed in the default model.

15. MAR04365, EC 5.4.2.11
   2-phospho-D-glycerate ⇌ 3-phospho-D-glycerate  (cytosol)
   Genes: PGAM2 or PGAM1 or BPGM or PGAM4
   Evidence: PMID 2840859, 6322090, 9688259

16. MAR04368, EC 2.7.2.3
   1,3-bisphospho-D-glycerate + ADP ⇌ 3-phospho-D-glycerate + ATP  (cytosol)
   Genes: CRISP3 or PGK1 or MIA3 or PGK2
   Evidence: PMID 367367, 4203909

17. MAR04370, EC 3.6.1.7
   1,3-bisphospho-D-glycerate + H2O → 3-phospho-D-glycerate + H+ + Pi  (cytosol)
   Genes: ACYP1 or ACYP2

18. MAR04371, EC 5.4.2.1, 5.4.2.4
   1,3-bisphospho-D-glycerate → 2,3-bisphospho-D-glycerate + H+  (cytosol)
   Genes: PGAM2 or PGAM1 or BPGM or PGAM4

19. MAR04372, EC 3.1.3.13
   2,3-bisphospho-D-glycerate + H2O → 3-phospho-D-glycerate + Pi  (cytosol)
   Genes: BPGM

20. MAR04373, EC 1.2.1.12
   1,3-bisphospho-D-glycerate + H+ + NADH ⇌ GAP + NAD+ + Pi  (cytosol)
   Genes: GAPDHS or GAPDH
   Evidence: PMID 12027953, 14993695, 3370218, 7144574

21. MAR04375, EC 4.1.2.13
   DHAP + GAP ⇌ fructose-1,6-bisphosphate  (cytosol)
   Genes: ALDOC or ALDOB or ALDOA or LOC112694756
   Evidence: PMID 10641038, 10797566, 12417303, 12676688, 1392515, 2752067

22. MAR04377, EC 3.1.3.11
   fructose-1,6-bisphosphate + H2O → fructose-6-phosphate + Pi  (cytosol)
   Genes: FBP2 or FBP1
   Evidence: PMID 15295071, 214743, 3032541 Closed in the default model.

23. MAR04379, EC 2.7.1.11
   ATP + fructose-6-phosphate → ADP + fructose-1,6-bisphosphate + H+  (cytosol)
   Genes: PFKP or PFKL or PFKM
   Evidence: PMID 12049998, 5667967 Closed in the default model.

24. MAR04301, EC 2.7.1.11
   fructose-6-phosphate + UTP → fructose-1,6-bisphosphate + H+ + UDP  (cytosol)
   Genes: PFKP or PFKL or PFKM or CFAP410
   Evidence: PMID 11945275, 4276999 Closed in the default model.

25. MAR04381, EC 5.3.1.9
   fructose-6-phosphate ⇌ glucose-6-phosphate  (cytosol)
   Genes: GPI
   Evidence: PMID 2272676, 2843500

26. MAR07748, EC 5.3.1.9
   beta-D-glucose-6-phosphate ⇌ glucose-6-phosphate  (cytosol)
   Genes: GPI

27. MAR07749, EC 5.3.1.9
   beta-D-glucose-6-phosphate ⇌ fructose-6-phosphate  (cytosol)
   Genes: GPI

28. MAR04391, EC 5.3.1.1
   DHAP ⇌ GAP  (cytosol)
   Genes: TPI1
   Evidence: PMID 1168838, 15262334, 15522269, 1959537, 2339591

29. MAR04396, EC 5.4.2.2, 5.4.2.5, 5.4.2.6, 5.2.2.2
   glucose-1-phosphate → glucose-6-phosphate  (cytosol)
   Genes: PGM1 or PGM5 or PGM2
   Evidence: PMID 600270 Closed in the default model.

30. MAR04521, EC 3.1.3.9
   glucose-6-phosphate + H2O → glucose + Pi  (endoplasmic reticulum)
   Genes: G6PC1 or G6PC3 or G6PC2
   Evidence: PMID 12101013, 12485600, 1662952, 6291517, 6321405, 6935637

31. MAR06410, EC 1.2.4.1
   H+ + lipoamide + pyruvate → CO2 + S-acetyldihydrolipoamide  (mitochondria)
   Genes: (PDHA1 and PDHB) or (PDHA2 and PDHB)
   Evidence: PMID 18032470, 2323578, 2748588 Closed in the default model.

32. MAR06412, EC 2.3.1.12
   CoA + S-acetyldihydrolipoamide → acetyl-CoA + dihydrolipoamide  (mitochondria)
   Genes: (DLD and PDHA1 and DLAT and PDHB) or (DLD and DLAT and PDHA2 and PDHB)
   Evidence: PMID 12108679, 14741190 Closed in the default model.

33. MAR07745, EC 5.1.3.3
   beta-D-glucose ⇌ glucose  (cytosol)
   Genes: GALM

34. MAR04394, EC 2.7.1.1, 2.7.1.2, 2.7.1.147
   ATP + glucose → ADP + glucose-6-phosphate + H+  (cytosol)
   Genes: GCK or HKDC1 or HK1 or ADPGK or HK2 or HK3
   Evidence: PMID 16906315, 7061426, 7150652, 8717435 Closed in the default model.

35. MAR07746, EC 2.7.1.1, 2.7.1.2
   ATP + beta-D-glucose → ADP + beta-D-glucose-6-phosphate + H+  (cytosol)
   Genes: GCK or HKDC1 or HK1 or HK2 or HK3 Closed in the default model.

36. MAR07747, EC 2.7.1.147
   ADP + beta-D-glucose → AMP + beta-D-glucose-6-phosphate + H+  (cytosol)
   Genes: ADPGK

37. MAR08360, EC 1.11.1.6
   ethanol + H2O2 → acetaldehyde + 2 H2O  (peroxisome)
   Genes: CAT Closed in the default model.

38. MAR08757
   ethanol + H+ + NADPH + O2 → acetaldehyde + 2 H2O + NADP+  (cytosol)
   Genes: CYP2E1 Closed in the default model.

39. Glycerol-3-Phosphate Dehydrogenase (FAD), Mitochondrial, EC 1.1.99.5
   FAD [mitochondria] + sn-glycerol-3-phosphate [cytosol] → DHAP [cytosol] + FADH2 [mitochondria]
   Genes: GPD2
   Evidence: PMID 11385633, 8549872 Closed in the default model.

40. MAR04355, EC 4.1.2.13
   DHAP + erythrose-4-phosphate → sedoheptulose-1,7-bisphosphate  (cytosol)
   Genes: ALDOC or ALDOB or ALDOA or LOC112694756
   Evidence: PMID 10214945, 2198022, 4052378, 4084320, 6952783

Subsystem: Glycolysis / Gluconeogenesis